One subsystem of SRR9274647.asm1 (Gibbons-Lab/2021_microbiome_course_data), a genome-scale metabolic model of an organism or community that the file does not name: 10 reactions and 14 genes.
The model file names no subsystems; reactions are grouped by the subsystem or pathway that their identifiers have in BiGG, VMH, KEGG or MetaCyc, so a group may be only a fragment of its pathway.

- (S)-2-Hydroxyglutarate + Nicotinamide adenine dinucleotide ⇌ 2-Oxoglutarate + H+ + Nicotinamide adenine dinucleotide - reduced in the cytosol. (S)-alpha-hydroxyglutarate dehydrogenase (EC 1.1.1.272, 1.1.1.399), encoded by k141_19_202. MetaNetX MNXR95630.
- ATP + (R)-Glycerate → D-Glycerate 2-phosphate + ADP + H+ in the cytosol. Glycerate kinase (EC 2.7.1.165, 2.7.1.31), encoded by k141_26_12. Rhea 27377, 27378; KEGG R08572; MetaNetX MNXR100329.
- L-Aspartate 4-semialdehyde + H+ + Nicotinamide adenine dinucleotide - reduced → L-Homoserine + Nicotinamide adenine dinucleotide in the cytosol. Homoserine dehydrogenase  NADH   irreversible (EC 1.1.1.3), encoded by k141_17_35. Rhea 15757, 15758; KEGG R01773; MetaNetX MNXR100735.
- 3-Phospho-D-glycerate + Nicotinamide adenine dinucleotide → 3-Phosphohydroxypyruvate + H+ + Nicotinamide adenine dinucleotide - reduced in the cytosol. Phosphoglycerate dehydrogenase (EC 1.1.1.95), encoded by k141_12_152 or k141_19_202 or k141_24_83. Rhea 12641, 12642; KEGG R01513; MetaNetX MNXR102527.
- 3-Phosphohydroxypyruvate + L-Glutamate → 2-Oxoglutarate + O-Phospho-L-serine in the cytosol. Phosphoserine transaminase (EC 2.6.1.52), encoded by k141_12_228. Rhea 14329, 14330; KEGG R04173; MetaNetX MNXR103225.
- H2O + O-Phospho-L-serine → Phosphate + L-Serine in the cytosol. Phosphoserine phosphatase (L-serine) (EC 3.1.3.3), encoded by k141_0_5 or k141_28_130 or (k141_28_130 and k141_5_114). Rhea 21208, 21209; KEGG R00582; MetaNetX MNXR103260.
- L-Serine + 5,6,7,8-Tetrahydrofolate ⇌ Glycine + H2O + 5,10-Methylenetetrahydrofolate in the cytosol. Glycine hydroxymethyltransferase, reversible (EC 2.1.2.1), encoded by k141_24_6 or k141_4_18. Rhea 15481, 15482; KEGG R00945; MetaNetX MNXR100142.
- L-Serine → Ammonium + Pyruvate in the cytosol. L-serine deaminase (EC 4.3.1.15, 4.3.1.17, 4.3.1.19), encoded by k141_22_2 or k141_28_5. Rhea 19169, 19170; KEGG R00220, R00223; MetaNetX MNXR104339.
- D-Serine → Ammonium + Pyruvate in the cytosol. D-serine deaminase (EC 4.3.1.18), encoded by k141_28_5. Rhea 13977, 13978; KEGG R00221; MetaNetX MNXR104338.
- Nicotinamide adenine dinucleotide + L-Threonine → L-2-Amino-3-oxobutanoate + H+ + Nicotinamide adenine dinucleotide - reduced in the cytosol. L-threonine dehydrogenase (EC 1.1.1.103), encoded by k141_28_292. Rhea 13161, 13162; KEGG R01465; MetaNetX MNXR103402.

Genes: k141_19_202, k141_24_6, k141_4_18, k141_26_12, k141_17_35, k141_12_152, k141_24_83, k141_12_228, k141_0_5, k141_28_130, k141_5_114, k141_28_5, k141_22_2, k141_28_292

Subsystem: Glycine and Serine Metabolism